One subsystem of AGORA2 Streptococcus mutans TCI 116, a genome-scale metabolic model of Streptococcus mutans TCI 116, version 2.01: 14 reactions and 25 genes.

1. aspartate kinase, irreversible
   L-aspartate + ATP => 4-Phospho-L-aspartate + ADP  (cytosol)
   Genes: K5W_RS0107935 or (WP_002279717.1 or K5W_RS0102960)

2. aspartate-semialdehyde dehydrogenase, EC 1.2.1.11
   L-Aspartate 4-semialdehyde + NADP+ + phosphate <=> 4-Phospho-L-aspartate + H+ + NADPH  (cytosol)
   Genes: (K5W_RS0104395 or I6L88_RS04405 [WP_002263802.1]) or (I6L88_RS04405 [WP_002263802.1] or K5W_RS0104395)

3. choline dehydrogenase, EC 1.1.1.-, 1.1.1.1
   Choline + NAD+ => betaine aldehyde + H+ + NADH  (cytosol)
   Genes: K5W_RS0108385 or K5W_RS0100670

4. glycine cleavage complex, EC 2.1.2.10
   S-Aminomethyldihydrolipoylprotein + 5,6,7,8-Tetrahydrofolate => Dihydrolipolprotein + 5,10-Methylenetetrahydrofolate + Ammonium  (cytosol)
   Genes: K5W_RS0100195 or WP_002263127.1

5. glycine-cleavage complex, EC 1.8.1.4
   Dihydrolipolprotein + NAD+ => H+ + Lipoylprotein + NADH  (cytosol)
   Genes: WP_002309918.1

6. Glycine Hydroxymethyltransferase, Reversible, EC 2.1.2.1
   L-serine + 5,6,7,8-Tetrahydrofolate <=> Glycine + H2O + 5,10-Methylenetetrahydrofolate  (cytosol)
   Genes: K5W_RS0104875 or WP_002262258.1

7. homoserine dehydrogenase (NADH), EC 1.1.1.3
   L-homoserine + NAD+ <=> L-Aspartate 4-semialdehyde + H+ + NADH  (cytosol)
   Genes: (WP_002279642.1 or K5W_RS0104285) or (K5W_RS0104285 or WP_002279642.1)

8. homoserine dehydrogenase (NADPH), EC 1.1.1.3
   L-homoserine + NADP+ <=> L-Aspartate 4-semialdehyde + H+ + NADPH  (cytosol)
   Genes: (WP_002279642.1 or K5W_RS0104285) or (K5W_RS0104285 or WP_002279642.1)

9. homoserine kinase, EC 2.7.1.39
   ATP + L-homoserine => ADP + H+ + O-phosphonato-L-homoserine(2-)  (cytosol)
   Genes: K5W_RS0104290 or thrB [WP_002264309.1]

10. Threonine Synthase, EC 4.2.3.1
   H2O + O-phosphonato-L-homoserine(2-) => phosphate + L-threonine  (cytosol)
   Genes: K5W_RS0100320 or WP_002263406.1

11. L-Threonine Deaminase, EC 4.3.1.19
   L-threonine => 2-Oxobutanoate + Ammonium  (cytosol)
   Genes: K5W_RS0100970 or WP_002262759.1

12. 3-Phospho-D-glycerateNAD+ 2-oxidoreductase, EC 1.1.1.95
   3-Phospho-D-glycerate + NAD+ <=> 3-phosphonatooxypyruvate(3-) + H+ + NADH  (cytosol)
   Genes: WP_002262691.1 or K5W_RS0107490

13. Phosphoserine Transaminase, EC 2.6.1.52
   3-phosphonatooxypyruvate(3-) + L-glutamate => 2-Oxoglutarate + O-Phospho-L-serine  (cytosol)
   Genes: K5W_RS0107505 or WP_002262688.1

14. Phosphoserine Phosphatase (L-Serine), EC 3.1.3.3
   H2O + O-Phospho-L-serine => phosphate + L-serine  (cytosol)
   Genes: K5W_RS0105755

Genes: K5W_RS0104395, I6L88_RS04405, K5W_RS0107935, WP_002279717.1, K5W_RS0102960, K5W_RS0108385, K5W_RS0100670, K5W_RS0100195, WP_002263127.1, WP_002309918.1, K5W_RS0104875, WP_002262258.1, WP_002279642.1, K5W_RS0104285, K5W_RS0104290, thrB, WP_002262691.1, K5W_RS0107490, K5W_RS0107505, WP_002262688.1, K5W_RS0105755, K5W_RS0100970, WP_002262759.1, K5W_RS0100320, WP_002263406.1

Subsystem: Glycine, serine, alanine, and threonine metabolism